Primary bile acid biosynthesis in Secundilactobacillus paracollinoides
Subsystem of Lactobacillus paracollinoides strain TMW 1.1995 (Tjmoutinho/Lactobacillus), a genome-scale metabolic model of Secundilactobacillus paracollinoides. It holds 8 reactions and 10 genes.
The model file names no subsystems; reactions are grouped by the subsystem or pathway that their identifiers have in BiGG, VMH, KEGG or MetaCyc, so a group may be only a fragment of its pathway.

1. chenodeoxycholoyltaurine amidohydrolase, EC 3.5.1.24, 3.5.1.74
   H2O + Taurochenodeoxycholate <-> Taurine + Chenodiol  (cytosol)
   Genes: 240427_._21_._peg_._2582

2. Taurocholate amidohydrolase, EC 3.5.1.24
   H2O + Taurocholate <-> Taurine + Cholate  (cytosol)
   Genes: 240427_._21_._peg_._2582

3. Glycocholate amidohydrolase, EC 3.5.1.24
   H2O + Glycocholate <-> Glycine + Cholate  (cytosol)
   Genes: 240427_._21_._peg_._2582

4. Glycochenodeoxycholate amidohydrolase, EC 3.5.1.24
   H2O + Glycochenodeoxycholate <-> Glycine + Chenodiol  (cytosol)
   Genes: 240427_._21_._peg_._2582

5. 3alpha,7alpha,12alpha-trihydroxy-5beta-cholanoyl-CoA:propanoyl-CoA C-acyltransferase, EC 2.3.1.176
   Propionyl-CoA + Choloyl-CoA <-> CoA + 3alpha,7alpha,12alpha-Trihydroxy-5beta-24-oxocholestanoyl-CoA  (cytosol)
   Genes: 240427_._21_._peg_._1135 or 240427_._21_._peg_._1215 or 240427_._21_._peg_._14 or 240427_._21_._peg_._2803

6. 3alpha,7alpha,12alpha,24-tetrahydroxy-5beta-cholestanoyl-CoA:NAD+ oxidoreductase, EC 1.1.1.35
   NAD + 3alpha,7alpha,12alpha,24-Tetrahydroxy-5beta-cholestanoyl-CoA <-> NADH + H+ + 3alpha,7alpha,12alpha-Trihydroxy-5beta-24-oxocholestanoyl-CoA  (cytosol)
   Genes: 240427_._21_._peg_._1030 or 240427_._21_._peg_._170 or 240427_._21_._peg_._209 or 240427_._21_._peg_._3215 or 240427_._21_._peg_._384

7. 3alpha,7alpha,24-trihydroxy-5beta-cholestanoyl-CoA:NAD+ oxidoreductase, EC 1.1.1.35
   NAD + 3alpha,7alpha,24-Trihydroxy-5beta-cholestanoyl-CoA <-> NADH + H+ + 3alpha,7alpha-Dihydroxy-5beta-24-oxocholestanoyl-CoA  (cytosol)
   Genes: 240427_._21_._peg_._1030 or 240427_._21_._peg_._170 or 240427_._21_._peg_._209 or 240427_._21_._peg_._3215 or 240427_._21_._peg_._384

8. Propanoyl-CoA:acetyl-CoA C-acyltransferase, EC 2.3.1.176
   Propionyl-CoA + Chenodeoxycholoyl-CoA <-> CoA + 3alpha,7alpha-Dihydroxy-5beta-24-oxocholestanoyl-CoA  (cytosol)
   Genes: 240427_._21_._peg_._1135 or 240427_._21_._peg_._1215 or 240427_._21_._peg_._14 or 240427_._21_._peg_._2803